Model Exported from COBRA Toolbox (emilpaulitz/PCM): Ubiquinone and other terpenoid-quinone biosynthesis
Organism: an organism or community that the file does not name
27 reactions and 11 genes.

- Homogentisate + [PR010401] Phytyl_diphosphate + 5.83112 prot_Q8VWJ1 => Diphosphate, Pyrophosphate + 2-Methyl-6-phytylquinol + CO2, carbon dioxide in the chloroplast. phytyl-diphosphate:homogentisate phytyltransferase (decarboxylating) (EC 2.5.1.115), encoded by At2g18950. Imported from aragem model, gpr from Uniprot
- 2-Methyl-6-phytylquinol + S-Adenosylmethionine + 0.150496 prot_Q9LY74 => H+, proton + 2,3-Dimethyl-5-phytylquinol + Adenosylhomocysteine in the chloroplast. S-adenosyl-L-methionine:2-methyl-6-phytyl-1,4-benzoquinol C3-methyltransferase (EC 2.1.1.295), encoded by At3g63410.
- 2 H+, proton + Chorismate + 2.85024 prot_Q9M9V6 => Isochorismate in the chloroplast. chorismate hydroxymutase (EC 5.4.4.2), encoded by At1g18870.
- Isochorismate + 9.62747 prot_Q9M9V6 => 2 H+, proton + Chorismate in the chloroplast. chorismate hydroxymutase (reversible) (EC 5.4.4.2), encoded by At1g18870.
- 2 H+, proton + Chorismate + 2.85887 prot_Q9S7H8 => Isochorismate in the chloroplast. chorismate hydroxymutase (EC 5.4.4.2), encoded by At1g74710.
- Isochorismate + 9.65664 prot_Q9S7H8 => 2 H+, proton + Chorismate in the chloroplast. chorismate hydroxymutase (reversible) (EC 5.4.4.2), encoded by At1g74710.
- NADH + H+, proton + Phylloquinone + 0.448082 prot_standard => Phylloquinol + NAD+ in the chloroplast. NADH:phylloquinone oxidoreductase (EC 1.6.5.2), no gene assigned. Evidence and GPR from Uniprot or BRENDA
- H+, proton + Phylloquinol + Adenosylhomocysteine + 18.3403 prot_Q3ED65 => Demethylphylloquinol + S-Adenosylmethionine in the chloroplast. S-adenosyl-L-methionine:2-phytyl-1,4-naphthoquinol C-methyltransferase (reversible) (EC 2.1.1.329), encoded by At1g23360.
- Demethylphylloquinol + S-Adenosylmethionine + 18.3403 prot_Q3ED65 => H+, proton + Phylloquinol + Adenosylhomocysteine in the chloroplast. S-adenosyl-L-methionine:2-phytyl-1,4-naphthoquinol C-methyltransferase (EC 2.1.1.329), encoded by At1g23360.
- Adenosine 5-triphosphate + 3 H+, proton + 2-Succinylbenzoate + CoA + 6.56457 prot_Q8VYJ1 => Adenosine 5-monophosphate + Diphosphate, Pyrophosphate + 2-Succinylbenzoyl-CoA in the chloroplast. O-succinylbenzoate:CoA ligase (AMP-forming) (EC 6.2.1.26), encoded by At1g30520. Imported from aragem model, gpr from Uniprot
- 2-Succinylbenzoyl-CoA + 0.448082 prot_standard => H2O, water + 1,4-Dihydroxy-2-naphthoyl-CoA in the chloroplast. 4-(2-carboxyphenyl)-4-oxobutanoyl-CoA dehydratase (cyclizing) (EC 4.1.3.36), no gene assigned. Evidence and GPR from Uniprot or BRENDA
- H+, proton + 2,3-Dimethyl-5-phytylquinol + Adenosylhomocysteine + 0.194986 prot_Q9LY74 => 2-Methyl-6-phytylquinol + S-Adenosylmethionine in the chloroplast. S-adenosyl-L-methionine:2-methyl-6-phytyl-1,4-benzoquinol C3-methyltransferase (reversible) (EC 2.1.1.295), encoded by At3g63410.
- 2-Methyl-6-phytylquinol + 0.625611 prot_Q94FY7 => delta-Tocopherol in the chloroplast. delta-tocopherol lyase (decyclizing) (EC 5.5.1.24), encoded by At4g32770.
- delta-Tocopherol + 0.754851 prot_Q94FY7 => 2-Methyl-6-phytylquinol in the chloroplast. delta-tocopherol lyase (decyclizing) (reversible) (EC 5.5.1.24), encoded by At4g32770.
- delta-Tocopherol + S-Adenosylmethionine + 352546 prot_Q9ZSK1 => H+, proton + beta-Tocopherol + Adenosylhomocysteine in the chloroplast. S-adenosyl-L-methionine:delta-tocopherol 5-O-methyltransferase (EC 2.1.1.95), encoded by At1g64970. Imported from aragem model, gpr from Uniprot
- alpha-Ketoglutarate, 2-Oxoglutarate + 2 H+, proton + Isochorismate + 1056.57 prot_Q15KI9 => 2-Succinyl-5-enolpyruvyl-6-hydroxy-3-cyclohexene-1-carboxylate + CO2, carbon dioxide in the chloroplast. 2-succinyl-5-enolpyruvyl-6-hydroxy-3-cyclohexene-1-carboxylate synthase (EC 2.2.1.9), encoded by At1g68890/At1g68900. Imported from aragem model, gpr from Uniprot
- 2-Succinyl-5-enolpyruvyl-6-hydroxy-3-cyclohexene-1-carboxylate + 0.316337 prot_Q15KI9 => Pyruvate + H+, proton + (1R,6R)-6-Hydroxy-2-succinylcyclohexa-2,4-diene-1-carboxylate in the chloroplast. 2-succinyl-6-hydroxy-2,4-cyclohexadiene-1-carboxylate synthase (EC 4.2.99.20), encoded by At1g68890/At1g68900. Imported from aragem model, gpr from Uniprot
- H+, proton + 6-Geranylgeranyl-2,3-dimethylbenzene-1,4-diol + Adenosylhomocysteine + 0.136487 prot_Q9LY74 => 6-Geranylgeranyl-2-methylbenzene-1,4-diol + S-Adenosylmethionine in the chloroplast. S-adenosyl-L-methionine:6-geranylgeranyl-2-methylbenzene-1,4-diol C3-methyltransferase (reversible) (EC 2.1.1.295), encoded by At3g63410.
- 6-Geranylgeranyl-2-methylbenzene-1,4-diol + S-Adenosylmethionine + 0.150496 prot_Q9LY74 => H+, proton + 6-Geranylgeranyl-2,3-dimethylbenzene-1,4-diol + Adenosylhomocysteine in the chloroplast. S-adenosyl-L-methionine:6-geranylgeranyl-2-methylbenzene-1,4-diol C3-methyltransferase (EC 2.1.1.295), encoded by At3g63410.
- NADPH + H+, proton + 2-Phytyl-1,4-naphthoquinone + 1.78686 prot_Q8GXR9 => NADP+ + Demethylphylloquinol in the chloroplast. NADPH:demethylphylloquinone oxidoreductase (EC 1.6.5.12), encoded by At5g08740.
- NADP+ + Demethylphylloquinol + 3.08091 prot_Q8GXR9 => NADPH + H+, proton + 2-Phytyl-1,4-naphthoquinone in the chloroplast. NADPH:demethylphylloquinone oxidoreductase (reversible) (EC 1.6.5.12), encoded by At5g08740.
- gamma-Tocopherol + S-Adenosylmethionine + 3525.46 prot_Q9ZSK1 => H+, proton + alpha-Tocopherol + Adenosylhomocysteine in the chloroplast. S-adenosyl-L-methionine:gamma-tocopherol 5-O-methyltransferase (EC 2.1.1.95), encoded by At1g64970. Imported from aragem model, gpr from Uniprot
- (1R,6R)-6-Hydroxy-2-succinylcyclohexa-2,4-diene-1-carboxylate + 0.433019 prot_Q15KI9 => H2O, water + 2-Succinylbenzoate in the chloroplast. (1R,6R)-6-hydroxy-2-succinylcyclohexa-2,4-diene-1-carboxylate hydrolyase (2-succinylbenzoate-forming) (EC 4.2.1.113), encoded by At1g68890/At1g68900. Imported from aragem model, gpr from Uniprot
- 2,3-Dimethyl-5-phytylquinol + 0.506237 prot_Q94FY7 => gamma-Tocopherol in the chloroplast. gamma-tocopherol lyase (decyclizing) (EC 5.5.1.24), encoded by At4g32770.
- gamma-Tocopherol + 0.677927 prot_Q94FY7 => 2,3-Dimethyl-5-phytylquinol in the chloroplast. gamma-tocopherol lyase (decyclizing) (reversible) (EC 5.5.1.24), encoded by At4g32770.
- Geranylgeranyl_diphosphate + Homogentisate + 0.448082 prot_standard => Diphosphate, Pyrophosphate + 6-Geranylgeranyl-2-methylbenzene-1,4-diol + CO2, carbon dioxide in the chloroplast. geranylgeranyl-diphosphate:homogentisate geranylgeranyltransferase (EC 2.5.1.116), no gene assigned. Imported from aragem model, gpr from Uniprot
- [PR010401] Phytyl_diphosphate + 2-Carboxy-1,4-naphthoquinone + 0.865382 prot_Q0WUA3 => Diphosphate, Pyrophosphate + 2-Phytyl-1,4-naphthoquinone + CO2, carbon dioxide in the chloroplast. phytyl-diphosphate:2-carboxy-1,4-naphthoquinone phytyltransferase (EC 2.5.1.130), encoded by At1g60600. Evidence and GPR from Uniprot or BRENDA